lane122s000540_bin.2.p (franciscozorrilla/soil_auxo): Fatty acid activation
Organism: an organism or community that the file does not name
3 reactions and 4 genes.
The model file names no subsystems; reactions are grouped by the subsystem or pathway that their identifiers have in BiGG, VMH, KEGG or MetaCyc, so a group may be only a fragment of its pathway.

1. Fatty acid  CoA ligase  hexadecanoate (FACOAL160), EC 6.2.1.3
   ATP + CoA + Hexadecanoate (n-C16:0) => AMP + Palmitoyl-CoA (n-C16:0CoA) + Diphosphate  (cytosol)
   Genes: NODE_1_length_1058893_cov_77_315366_7 or NODE_1_length_1058893_cov_77_315366_892 or NODE_1_length_1058893_cov_77_315366_901 or NODE_2_length_1045098_cov_75_010510_869

2. Fatty acid  CoA ligase  hexadecenoate (FACOAL161)
   ATP + CoA + Hexadecenoate (n-C16:1) => AMP + Hexadecenoyl-CoA (n-C16:1CoA) + Diphosphate  (cytosol)
   Genes: NODE_1_length_1058893_cov_77_315366_7 or NODE_1_length_1058893_cov_77_315366_892 or NODE_1_length_1058893_cov_77_315366_901 or NODE_2_length_1045098_cov_75_010510_869

3. Fatty acid  CoA ligase  octadecenoate (FACOAL181)
   ATP + CoA + Octadecenoate (n-C18:1) => AMP + Octadecenoyl-CoA (n-C18:1CoA) + Diphosphate  (cytosol)
   Genes: NODE_1_length_1058893_cov_77_315366_7 or NODE_1_length_1058893_cov_77_315366_892 or NODE_1_length_1058893_cov_77_315366_901 or NODE_2_length_1045098_cov_75_010510_869

Genes: NODE_1_length_1058893_cov_77_315366_7, NODE_1_length_1058893_cov_77_315366_892, NODE_1_length_1058893_cov_77_315366_901, NODE_2_length_1045098_cov_75_010510_869